Transport in an organism or community that the file does not name (part 2 of 2)
Subsystem of TobliquusAS611_SEED_model (emilpaulitz/PCM), a genome-scale metabolic model of an organism or community that the file does not name. It holds 348 reactions and 22 genes.
The model file names no subsystems; reactions are grouped by the subsystem or pathway that their identifiers have in BiGG, VMH, KEGG or MetaCyc, so a group may be only a fragment of its pathway.

172. Oxaloacetate transport
   Oxaloacetate [stroma_0] ⇌ Oxaloacetate [cytosol_0]
   Genes: unknown gene

173. Oxaloacetate transport
   Oxaloacetate [mitochondria_0] ⇌ Oxaloacetate [cytosol_0]
   Genes: unknown gene

174. Oxaloacetate transport
   Oxaloacetate [peroxisome_0] ⇌ Oxaloacetate [cytosol_0]
   Genes: unknown gene

175. NADH dehydrogenase (ubiquinone-8 & 4 protons), EC 1.6.5.3
   NADH [mitochondria_0] + 5 H+ [mitochondria_0] + Ubiquinone-8 [mitochondria_0] → NAD [mitochondria_0] + 4 H+ [mitochondria_IMMem_0] + Ubiquinol-8 [mitochondria_0]
   Genes: unknown gene

176. deoxyadenosine transport
   5'-Deoxyadenosine [stroma_0] ⇌ 5'-Deoxyadenosine [cytosol_0]
   Genes: unknown gene

177. deoxyadenosine transport
   5'-Deoxyadenosine [mitochondria_0] ⇌ 5'-Deoxyadenosine [cytosol_0]
   Genes: unknown gene

178. TRANS-RXNAVI-26408
   Oleate [stroma_0] ⇌ Oleate [cytosol_0]
   Genes: unknown gene

179. EX_gln_L_e
   L-Glutamine [stroma_0] ⇌ L-Glutamine [cytosol_0]
   Genes: unknown gene

180. EX_gln_L_e
   L-Glutamine [mitochondria_0] ⇌ L-Glutamine [cytosol_0]
   Genes: unknown gene

181. EX_gln_L_e
   L-Glutamine [peroxisome_0] ⇌ L-Glutamine [cytosol_0]
   Genes: unknown gene

182. TRANS-RXN0-240.cp
   BIOT [mitochondria_0] ⇌ BIOT [cytosol_0]
   Genes: unknown gene

183. Biotin.transport
   BIOT [cytosol_0] ⇌ BIOT [stroma_0]

184. JM_Cre_737
   ATP [cytosol_0] + ADP [stroma_0] ⇌ ATP [stroma_0] + ADP [cytosol_0]
   Genes: unknown gene

185. JM_Cre_737
   ATP [cytosol_0] + ADP [mitochondria_0] ⇌ ATP [mitochondria_0] + ADP [cytosol_0]
   Genes: unknown gene

186. JM_Cre_737
   ATP [cytosol_0] + ADP [vacuole_0] ⇌ ATP [vacuole_0] + ADP [cytosol_0]
   Genes: unknown gene

187. TRANS-RXNAVI-12503.ce
   beta-D-Glucose 6-phosphate [stroma_0] ⇌ beta-D-Glucose 6-phosphate [cytosol_0]
   Genes: unknown gene

188. ABC TRANSPORTER 1
   ATP [stroma_0] ⇌ ATP [cytosol_0]
   Genes: unknown gene

189. ABC TRANSPORTER 1
   ATP [mitochondria_0] ⇌ ATP [cytosol_0]
   Genes: unknown gene

190. ABC TRANSPORTER 1
   ATP [vacuole_0] ⇌ ATP [cytosol_0]
   Genes: unknown gene

191. CTP transport via diffusion
   CTP [stroma_0] ⇌ CTP [cytosol_0]
   Genes: unknown gene

192. CTP transport via diffusion
   CTP [mitochondria_0] ⇌ CTP [cytosol_0]
   Genes: unknown gene

193. CTP transport via diffusion
   CTP [vacuole_0] ⇌ CTP [cytosol_0]
   Genes: unknown gene

194. CTP.transport
   CTP [cytosol_0] ⇌ CTP [nucleus_0]

195. TRANS-RXNAVI-26378
   UTP [stroma_0] ⇌ UTP [cytosol_0]
   Genes: unknown gene

196. TRANS-RXNAVI-26378
   UTP [mitochondria_0] ⇌ UTP [cytosol_0]
   Genes: unknown gene

197. TRANS-RXNAVI-26378
   UTP [vacuole_0] ⇌ UTP [cytosol_0]
   Genes: unknown gene

198. UTP.transport
   UTP [cytosol_0] ⇌ UTP [nucleus_0]

199. PPI transport
   PPi [stroma_0] ⇌ PPi [cytosol_0]
   Genes: unknown gene

200. PPI transport
   PPi [mitochondria_0] ⇌ PPi [cytosol_0]
   Genes: unknown gene

201. PPI transport
   PPi [vacuole_0] ⇌ PPi [cytosol_0]
   Genes: unknown gene

202. PPI transport
   PPi [peroxisome_0] ⇌ PPi [cytosol_0]
   Genes: unknown gene

203. TRANS-RXNAVI-26920.ce
   NADH [stroma_0] ⇌ NADH [cytosol_0]
   Genes: unknown gene

204. TRANS-RXNAVI-26920.ce
   NADH [mitochondria_0] ⇌ NADH [cytosol_0]
   Genes: unknown gene

205. Ex16
   hn [extracellular_0] ⇌ hn [stroma_0]
   Genes: unknown gene

206. AMP transport via diffusion
   AMP [mitochondria_0] ⇌ AMP [cytosol_0]
   Genes: unknown gene

207. JM_Cre_725
   Glyceraldehyde3-phosphate [stroma_0] ⇌ Glyceraldehyde3-phosphate [cytosol_0]
   Genes: unknown gene

208. JM_Cre_725
   Glyceraldehyde3-phosphate [mitochondria_0] ⇌ Glyceraldehyde3-phosphate [cytosol_0]
   Genes: unknown gene

209. JM_Cre_725
   Glyceraldehyde3-phosphate [peroxisome_0] ⇌ Glyceraldehyde3-phosphate [cytosol_0]
   Genes: unknown gene

210. TCP8
   Glycerone-phosphate [stroma_0] ⇌ Glycerone-phosphate [cytosol_0]
   Genes: unknown gene

211. TCP8
   Glycerone-phosphate [mitochondria_0] ⇌ Glycerone-phosphate [cytosol_0]
   Genes: unknown gene

212. TCP8
   Glycerone-phosphate [peroxisome_0] ⇌ Glycerone-phosphate [cytosol_0]
   Genes: unknown gene

213. TPT APE2 ACCLIMATION OF PHOTOSYNTHESIS TO ENVIRONMENT d0
   3-Phosphoglycerate [stroma_0] ⇌ 3-Phosphoglycerate [cytosol_0]
   Genes: unknown gene

214. TPT APE2 ACCLIMATION OF PHOTOSYNTHESIS TO ENVIRONMENT m0
   3-Phosphoglycerate [mitochondria_0] ⇌ 3-Phosphoglycerate [cytosol_0]
   Genes: unknown gene

215. TPT APE2 ACCLIMATION OF PHOTOSYNTHESIS TO ENVIRONMENT x0
   3-Phosphoglycerate [peroxisome_0] ⇌ 3-Phosphoglycerate [cytosol_0]
   Genes: unknown gene

216. AMP transport via diffusion
   AMP [stroma_0] ⇌ AMP [cytosol_0]
   Genes: unknown gene

217. 10-Formyltetrahydrofolate transport via diffusion
   10-Formyltetrahydrofolate [stroma_0] ⇌ 10-Formyltetrahydrofolate [cytosol_0]
   Genes: WOXY01000114.1 or WOXY01000065.1

218. 10-Formyltetrahydrofolate transport via diffusion
   10-Formyltetrahydrofolate [mitochondria_0] ⇌ 10-Formyltetrahydrofolate [cytosol_0]
   Genes: WOXY01000114.1 or WOXY01000065.1

219. d0
   Thiamine phosphate [stroma_0] ⇌ Thiamine phosphate [cytosol_0]
   Genes: unknown gene

220. d0
   Pyridoxine phosphate [stroma_0] ⇌ Pyridoxine phosphate [cytosol_0]
   Genes: unknown gene

221. m0
   Pyridoxine phosphate [mitochondria_0] ⇌ Pyridoxine phosphate [cytosol_0]
   Genes: unknown gene

222. x0
   Pyridoxine phosphate [peroxisome_0] ⇌ Pyridoxine phosphate [cytosol_0]
   Genes: unknown gene

223. D-glycerate transport via diffusion
   Glycerate [stroma_0] ⇌ Glycerate [cytosol_0]
   Genes: unknown gene

224. D-glycerate transport via diffusion
   Glycerate [mitochondria_0] ⇌ Glycerate [cytosol_0]
   Genes: unknown gene

225. D-glycerate transport via diffusion
   Glycerate [peroxisome_0] ⇌ Glycerate [cytosol_0]
   Genes: unknown gene

226. JM_Cre_685
   Chorismate [stroma_0] ⇌ Chorismate [cytosol_0]
   Genes: unknown gene

227. JM_Cre_685
   Chorismate [mitochondria_0] ⇌ Chorismate [cytosol_0]
   Genes: unknown gene

228. JM_Cre_685
   Chorismate [peroxisome_0] ⇌ Chorismate [cytosol_0]
   Genes: unknown gene

229. d0
   5-Formyltetrahydrofolate [stroma_0] ⇌ 5-Formyltetrahydrofolate [cytosol_0]
   Genes: WOXY01000114.1 or WOXY01000065.1

230. m0
   5-Formyltetrahydrofolate [mitochondria_0] ⇌ 5-Formyltetrahydrofolate [cytosol_0]
   Genes: WOXY01000065.1 or WOXY01000114.1

231. v0
   5-Formyltetrahydrofolate [vacuole_0] ⇌ 5-Formyltetrahydrofolate [cytosol_0]
   Genes: WOXY01000114.1 or WOXY01000065.1

232. d0
   NADPH [stroma_0] ⇌ NADPH [cytosol_0]
   Genes: unknown gene

233. m0
   NADPH [mitochondria_0] ⇌ NADPH [cytosol_0]
   Genes: unknown gene

234. dimethylallyl-diphosphate transport
   DMAPP [stroma_0] ⇌ DMAPP [cytosol_0]
   Genes: unknown gene

235. beta fructose 6 phosphate transport chloroplast d0
   6-O-phosphonato-beta-D-fructofuranose [stroma_0] ⇌ 6-O-phosphonato-beta-D-fructofuranose [cytosol_0]
   Genes: unknown gene

236. KAPA transport Peroxisomal membrane m0
   8-Amino-7-oxononanoate [mitochondria_0] ⇌ 8-Amino-7-oxononanoate [cytosol_0]
   Genes: unknown gene

237. KAPA transport Peroxisomal membrane x0
   8-Amino-7-oxononanoate [peroxisome_0] ⇌ 8-Amino-7-oxononanoate [cytosol_0]
   Genes: unknown gene

238. hydroxymethyldihydropterin transport Mitochondrial membrane m0
   6-hydroxymethyl dihydropterin [mitochondria_0] ⇌ 6-hydroxymethyl dihydropterin [cytosol_0]
   Genes: unknown gene

239. 5-Methyltetrahydrofolate transport via diffusion
   5-Methyltetrahydrofolate [cytosol_0] ⇌ 5-Methyltetrahydrofolate [stroma_0]
   Genes: WOXY01000065.1 or WOXY01000114.1

240. 5-Methyltetrahydrofolate transport via diffusion
   5-Methyltetrahydrofolate [cytosol_0] ⇌ 5-Methyltetrahydrofolate [mitochondria_0]
   Genes: WOXY01000065.1 or WOXY01000114.1

241. 5-Methyltetrahydrofolate transport via diffusion
   5-Methyltetrahydrofolate [cytosol_0] ⇌ 5-Methyltetrahydrofolate [vacuole_0]
   Genes: WOXY01000065.1 or WOXY01000114.1

242. 5,10-Methylenetetrahydrofolate transport, diffusion
   5-10-Methylenetetrahydrofolate [cytosol_0] ⇌ 5-10-Methylenetetrahydrofolate [stroma_0]
   Genes: WOXY01000065.1 or WOXY01000114.1

243. 5,10-Methylenetetrahydrofolate transport, diffusion
   5-10-Methylenetetrahydrofolate [cytosol_0] ⇌ 5-10-Methylenetetrahydrofolate [mitochondria_0]
   Genes: WOXY01000114.1 or WOXY01000065.1

244. 5,10-Methylenetetrahydrofolate transport, diffusion
   5-10-Methylenetetrahydrofolate [cytosol_0] ⇌ 5-10-Methylenetetrahydrofolate [vacuole_0]
   Genes: WOXY01000114.1 or WOXY01000065.1

245. 5 10 Methylenyltetrahydrofolate Transport d0
   5-10-Methenyltetrahydrofolate [cytosol_0] ⇌ 5-10-Methenyltetrahydrofolate [stroma_0]
   Genes: WOXY01000065.1 or WOXY01000114.1

246. 5 10 Methylenyltetrahydrofolate Transport m0
   5-10-Methenyltetrahydrofolate [cytosol_0] ⇌ 5-10-Methenyltetrahydrofolate [mitochondria_0]
   Genes: WOXY01000114.1 or WOXY01000065.1

247. 5 10 Methylenyltetrahydrofolate Transport v0
   5-10-Methenyltetrahydrofolate [cytosol_0] ⇌ 5-10-Methenyltetrahydrofolate [vacuole_0]
   Genes: WOXY01000065.1 or WOXY01000114.1

248. Hydrouracil Transport d0
   Hydrouracil [cytosol_0] ⇌ Hydrouracil [stroma_0]
   Genes: unknown gene

249. S Adenosyl 4 methylthio 2 oxobutanoate Transport m0
   S-Adenosyl-4-methylthio-2-oxobutanoate [cytosol_0] ⇌ S-Adenosyl-4-methylthio-2-oxobutanoate [mitochondria_0]
   Genes: unknown gene

250. Solanesyl diphosphate Transport d0
   Solanesyl diphosphate [cytosol_0] ⇌ Solanesyl diphosphate [stroma_0]
   Genes: unknown gene

251. Solanesyl diphosphate Transport m0
   Solanesyl diphosphate [cytosol_0] ⇌ Solanesyl diphosphate [mitochondria_0]
   Genes: unknown gene

252. Ubiquinone 9 Transport m0
   2,3-dimethoxy-5-methyl-6-[(2E,6E,10E,14E,18E,22E,26E,30E)-3,7,11,15,19,23,27,31,35-nonamethylhexatriaconta-2,6,10,14,18,22,26,30,34-nonaen-1-yl]benzene-1,4-diol [cytosol_0] ⇌ 2,3-dimethoxy-5-methyl-6-[(2E,6E,10E,14E,18E,22E,26E,30E)-3,7,11,15,19,23,27,31,35-nonamethylhexatriaconta-2,6,10,14,18,22,26,30,34-nonaen-1-yl]benzene-1,4-diol [mitochondria_0]
   Genes: unknown gene

253. Plastoquinone Transport d0
   Plastoquinol-9 [cytosol_0] ⇌ Plastoquinol-9 [stroma_0]
   Genes: unknown gene

254. D_Erythrose4phosphate.transport
   D-Erythrose4-phosphate [cytosol_0] ⇌ D-Erythrose4-phosphate [stroma_0]

255. PRPP.transport
   PRPP [cytosol_0] ⇌ PRPP [stroma_0]

256. AICAR.transport
   AICAR [cytosol_0] ⇌ AICAR [stroma_0]

257. dGTP.transport
   dGTP [cytosol_0] ⇌ dGTP [nucleus_0]

258. dGDP.transport
   dGDP [cytosol_0] ⇌ dGDP [nucleus_0]

259. CarbamoylP.transport
   Carbamoylphosphate [cytosol_0] ⇌ Carbamoylphosphate [stroma_0]

260. CarbamoylP.transport
   Carbamoylphosphate [cytosol_0] ⇌ Carbamoylphosphate [mitochondria_0]

261. dCTP.transport
   dCTP [cytosol_0] ⇌ dCTP [nucleus_0]

262. ATP_intracellular.transport
   ATP [cytosol_0] ⇌ ATP [nucleus_0]

263. GTP_intracellular.transport
   GTP [cytosol_0] ⇌ GTP [nucleus_0]

264. ACP.transport
   ACP [cytosol_0] ⇌ ACP [mitochondria_0]

265. 3R 3 Hydroxyoctanoyl acyl carrier protein NADP oxidoreductase
   3-oxooctanoyl-acp [stroma_0] + NADPH [stroma_0] + H+ [stroma_0] ⇌ NADP [stroma_0] + (R)-3-Hydroxyoctanoyl-[acyl-carrier protein] [cytosol_0]
   Genes: KAF6254427.1 or KAF8067259.1

266. 3R 3 Hydroxybutanoyl acyl carrier protein hydro lyase
   (R)-3-Hydroxyoctanoyl-[acyl-carrier protein] [cytosol_0] ⇌ H2O [stroma_0] + (2E)-Octenoyl-[acp] [stroma_0]
   Genes: KAF6254680.1 or KAF8071151.1

267. ACP.transport
   ACP [cytosol_0] ⇌ ACP [stroma_0]

268. AIR.transport
   AIR [cytosol_0] ⇌ AIR [stroma_0]

269. Biotin.transport
   BIOT [extracellular_0] → BIOT [cytosol_0]

270. TPP.transport
   TPP [extracellular_0] → TPP [cytosol_0]

271. TPP.transport
   TPP [cytosol_0] ⇌ TPP [stroma_0]

272. TPP.transport
   TPP [cytosol_0] ⇌ TPP [mitochondria_0]

273. MalonylACP_transport
   Malonyl-acyl-carrierprotein- [stroma_0] ⇌ Malonyl-acyl-carrierprotein- [cytosol_0]

274. Malonyl_acp.transport
   Malonyl-acyl-carrierprotein- [cytosol_0] ⇌ Acetate [mitochondria_0]

275. Biomass.transport
   Biomass [cytosol_0] → Biomass [extracellular_0]

276. Photon.transport
   Biomass [extracellular_0] → photon (380 to 750 nm, visible spectrum) [cytosol_0] Closed in the default model.

277. Photon.transport
   photon (380 to 750 nm, visible spectrum) [cytosol_0] ⇌ photon (380 to 750 nm, visible spectrum) [extracellular_0]

278. H2O plastoquinone reductase light-dependent
   2 H2O [stroma_0] + 4 photon (380 to 750 nm, visible spectrum) [extracellular_0] + 2 Plastoquinone [stroma_0] → O2 [stroma_0]
   Genes: KAF8054424.1

279. plastocyanin ferredoxin oxidoreductase
   2 Oxidizedferredoxin [stroma_0] + 2 Reduced plastocyanin [stroma_0] + 2 photon (380 to 750 nm, visible spectrum) [extracellular_0] → 2 Reducedferredoxin [stroma_0] + 2 Oxidized plastocyanin [stroma_0]

280. ETC_stroma
   photon (380 to 750 nm, visible spectrum) [extracellular_0] ⇌ 2 H+ [stroma_0]

281. ETC_stroma
   4 photon (380 to 750 nm, visible spectrum) [extracellular_0] + H2O [stroma_0] + NADP [stroma_0] ⇌ 0.5 O2 [stroma_0] + 6 H+ [stroma_0] + 2 NADPH [stroma_0]

282. 5 aminolevulinate hydro lyase adding 5 aminolevulinate cyclizing porphobilinogen forming
   2 5-Aminolevulinate [mitochondria_0] ⇌ 2 H2O [cytosol_0] + H+ [cytosol_0] + Porphobilinogen [mitochondria_0]
   Genes: KAF6266359.1 or KAF8057917.1

283. porphobilinogen 4 2 carboxyethyl 3 carboxymethyl pyrrol 2 yl methyltransferase hydrolysing
   H2O [cytosol_0] + 4 Porphobilinogen [mitochondria_0] ⇌ Hydroxymethylbilane [cytosol_0] + 4 NH3 [cytosol_0]
   Genes: KAF6257779.1 or KAF8063031.1

284. Galactose.transport
   Galactose [extracellular_0] → Galactose [cytosol_0]

285. Glucose.transport
   D-Glucose [extracellular_0] → D-Glucose [cytosol_0]

286. Glucose_transport2
   D-Glucose [cytosol_0] ⇌ D-Glucose [stroma_0]

287. Fructose.transport
   D-Fructose [extracellular_0] → D-Fructose [cytosol_0]

288. Pyruvate.transport
   Pyruvate [extracellular_0] → Pyruvate [cytosol_0]

289. Transport of pyruvate mitochondrial m0
   Pyruvate [mitochondria_0] + H+ [mitochondria_0] ⇌ Pyruvate [cytosol_0] + H+ [cytosol_0]
   Genes: unknown gene

290. Pyruvate.transport
   Pyruvate [cytosol_0] ⇌ Pyruvate [mitochondria_0]

291. Methionine.transport
   L-Methionine [extracellular_0] → L-Methionine [cytosol_0]

292. Lactate.transport
   L-Lactate [extracellular_0] → L-Lactate [cytosol_0]

293. Isoleucine.transport
   L-Isoleucine [extracellular_0] → L-Isoleucine [cytosol_0]

294. Histidine.transport
   L-Histidine [extracellular_0] → L-Histidine [cytosol_0]

295. Glutamine.transport
   L-Glutamine [extracellular_0] → L-Glutamine [cytosol_0]

296. Glutamate.transport
   L-Glutamate [extracellular_0] → L-Glutamate [cytosol_0]

297. Aspartate.transport
   L-Aspartate [extracellular_0] → L-Aspartate [cytosol_0]

298. Aspartate.transport
   L-Asparagine [extracellular_0] → L-Asparagine [cytosol_0]

299. Arginine.transport
   L-Arginine [extracellular_0] → L-Arginine [cytosol_0]

300. Alanine.transport
   L-Alanine [extracellular_0] → L-Alanine [cytosol_0]

301. Phenylalanine.transport
   L-Phenylalanine [extracellular_0] → L-Phenylalanine [cytosol_0]

302. Inosine.transport
   Inosine [extracellular_0] → Inosine [cytosol_0]

303. Inositol.transport
   L-Inositol [extracellular_0] → L-Inositol [cytosol_0]

304. Threonine.transport
   L-Threonine [extracellular_0] → L-Threonine [cytosol_0]

305. Serine.transport
   L-Serine [extracellular_0] → L-Serine [cytosol_0]

306. Proline.transport
   L-Proline [extracellular_0] → L-Proline [cytosol_0]

307. Glyoxalate.transport
   Glyoxalate [extracellular_0] → Glyoxalate [cytosol_0]

308. Glycolate.transport
   Glycolate [extracellular_0] → Glycolate [cytosol_0]

309. Glycine.transport
   Glycine [extracellular_0] → Glycine [cytosol_0]

310. Maltose.transport
   Maltose [extracellular_0] → Maltose [cytosol_0]

311. Trehalose.transport
   TRHL [extracellular_0] → TRHL [cytosol_0]

312. Adenosine.transport
   Adenosine [extracellular_0] → Adenosine [cytosol_0]

313. Leucine.transport
   L-Leucine [extracellular_0] → L-Leucine [cytosol_0]

314. Lysine.transport
   L-Lysine [extracellular_0] → L-Lysine [cytosol_0]

315. Oxalate.transport
   Oxalate [extracellular_0] → Oxalate [cytosol_0]

316. Xylose.transport
   Xylose [extracellular_0] → Xylose [cytosol_0]

317. Arabinose.transport
   L-Arabinose [extracellular_0] → L-Arabinose [cytosol_0]

318. ATP:glycerol 3-phosphotransferase
   ATP [stroma_0] + Glycerol [cytosol_0] → ADP [stroma_0] + Glycerol-3-phosphate [stroma_0] + H+ [stroma_0]
   Genes: KAF6261584.1

319. acyl CoA sn-glycerol 3 phosphate 1 O acyltransferase H Glycerol 3 phosphate Acyl CoA
   Acyl-CoA [cytosol_0] + Glycerol-3-phosphate [stroma_0] + H+ [stroma_0] → CoA [stroma_0] + 1-Acyl-sn-glycerol 3-phosphate [cytosol_0]
   Genes: KAF8057857.1 or KAF6266197.1

320. acyl CoA 1 acyl sn glycerol 3 phosphate 2 O acyltransferase
   Acyl-CoA [cytosol_0] + 1-Acyl-sn-glycerol 3-phosphate [cytosol_0] → CoA [stroma_0] + 1,2-diacyl-sn-glycerol 3-phosphate [cytosol_0] + 2 H+ [stroma_0]

321. acyl CoA 1 acyl sn glycerol 3 phosphate 2 O acyltransferase
   H2O [stroma_0] + 1,2-diacyl-sn-glycerol 3-phosphate [cytosol_0] → Phosphate [stroma_0] + 1,2-Diacyl-sn-glycerol [cytosol_0]
   Genes: KAF6254517.1

322. acyl CoA 1 2 diacyl sn glycerol O acyltransferase
   Acyl-CoA [cytosol_0] + 1,2-Diacyl-sn-glycerol [cytosol_0] → CoA [stroma_0] + Triglyceride [cytosol_0]
   Genes: KAF8065571.1

323. UDPgalactose 1 2 diacylglycerol 3 beta D galactosyltransferase
   UDP-galactose [stroma_0] + 1,2-Diacyl-sn-glycerol [cytosol_0] ⇌ MGDG [stroma_0] + UDP [stroma_0]
   Genes: KAF8069665.1

324. UDP sulfoquinovose diacylglycerol alpha D sulfoquinovosyltransferase
   1,2-Diacyl-sn-glycerol [cytosol_0] + UDP-6-sulfoquinovose [stroma_0] ⇌ UDP [stroma_0] + SQDG [stroma_0]
   Genes: KAF6255492.1 or KAF8059985.1

325. CTP phosphatidate cytidyltransferase
   CTP [stroma_0] + 1,2-diacyl-sn-glycerol 3-phosphate [cytosol_0] ⇌ CDP-diacylglycerol [stroma_0] + PPi [stroma_0]
   Genes: KAF6255369.1 or KAF6263497.1 or KAF8065469.1

326. CDP diacylglycerol transport
   CDP-diacylglycerol [stroma_0] ⇌ CDP-diacylglycerol [cytosol_0]

327. CDP diacylglycerol transport
   CDP-diacylglycerol [cytosol_0] ⇌ CDP-diacylglycerol [endoplasmic_Reticulum_0]

328. Long chain carboxylate CoA ligase AMP-forming
   ATP [stroma_0] + CoA [stroma_0] + Higher fatty acid [stroma_0] → AMP [stroma_0] + PPi [stroma_0] + Acyl-CoA [cytosol_0]

329. AcylCoAPool.transport
   Acyl-CoA [cytosol_0] ⇌ Acyl-CoA [endoplasmic_Reticulum_0]

330. CoproporphyrinogenIII_transport
   CoproporphyrinogenIII [cytosol_0] ⇌ CoproporphyrinogenIII [mitochondria_0]

331. Protoporphyrin_transport
   Protoporphyrin [mitochondria_0] ⇌ Protoporphyrin [stroma_0]

332. TAG_transport
   Triglyceride [endoplasmic_Reticulum_0] ⇌ Triglyceride [cytosol_0]

333. Galactose_transport
   UDP-galactose [cytosol_0] ⇌ UDP-galactose [stroma_0]

334. H_transport
   H+ [cytosol_0] ⇌ H+ [endoplasmic_Reticulum_0]

335. 1 2 Diacyl sn glycerol transport
   1,2-Diacyl-sn-glycerol [cytosol_0] → 1,2-Diacyl-sn-glycerol [endoplasmic_Reticulum_0] Closed in the default model.

336. LongChainFA_transport
   Higher fatty acid [stroma_0] ⇌ Higher fatty acid [endoplasmic_Reticulum_0]

337. Palmitate_transport
   Palmitate [stroma_0] ⇌ Palmitate [endoplasmic_Reticulum_0]

338. Oleate_transport
   Oleate [stroma_0] ⇌ Oleate [endoplasmic_Reticulum_0]

339. ocdca_transport
   ocdca [stroma_0] ⇌ ocdca [endoplasmic_Reticulum_0]

340. Decanoate_transport
   Decanoate [stroma_0] ⇌ Decanoate [endoplasmic_Reticulum_0]

341. Dodecanoate_transport
   ddca [stroma_0] ⇌ ddca [endoplasmic_Reticulum_0]

342. octanoate_transport
   octanoate [stroma_0] ⇌ octanoate [endoplasmic_Reticulum_0]

343. Tetradecanoate_transport
   Myristic acid [stroma_0] ⇌ Myristic acid [endoplasmic_Reticulum_0]

344. MalonylCoA_transport
   Malonyl-CoA [cytosol_0] ⇌ Malonyl-CoA [endoplasmic_Reticulum_0]

345. Glycerol 3 phosphate transport
   Glycerol-3-phosphate [cytosol_0] ⇌ Glycerol-3-phosphate [endoplasmic_Reticulum_0]

346. D_mannose_transport_dc
   D-Mannose [stroma_0] ⇌ D-Mannose [cytosol_0]

347. cytochrome-c reductase (ubiquinol8: 4 protons translocated), EC 1.10.2.2
   2 H+ [mitochondria_0] + 2 Cytochrome c3+ [mitochondria_0] + Ubiquinol-8 [mitochondria_0] ⇌ 4 H+ [mitochondria_IMMem_0] + 2 Cytochrome c2+ [mitochondria_0] + Ubiquinone-8 [mitochondria_0]
   Genes: unknown gene

348. cytochrome c oxidase Complex IV
   O2 [mitochondria_0] + 8 H+ [mitochondria_0] + 4 Cytochrome c2+ [mitochondria_0] → 2 H2O [mitochondria_0] + 4 H+ [mitochondria_IMMem_0] + 4 Cytochrome c3+ [mitochondria_0]
   Genes: unknown gene